Purine synthesis in Salmonella enterica subsp enterica serovar Newport str CVM 35188
Subsystem of AGORA2 Salmonella enterica subsp enterica serovar Newport str CVM 35188, a genome-scale metabolic model of Salmonella enterica subsp enterica serovar Newport str CVM 35188, version 2.01. It holds 13 reactions and 14 genes.

1. adenylsuccinate lyase (ADSL1r), EC 4.3.2.2
   N6-(1,2-Dicarboxyethyl)-AMP <-> AMP + Fumarate  (cytosol)
   Genes: (WP_000423763.1 or SEEN188_RS35155) or (SEEN188_RS35155 or WP_000423763.1)

2. adenylosuccinate lyase (ADSL2r), EC 4.3.2.2
   (S)-2-[5-Amino-1-(5-phospho-D-ribosyl)imidazole-4-carboxamido]succinate <-> 5-Amino-1-(5-Phospho-D-ribosyl)imidazole-4-carboxamide + Fumarate  (cytosol)
   Genes: (WP_000423763.1 or SEEN188_RS35155) or (WP_000423763.1 or SEEN188_RS35155)

3. Phosphoribosylaminoimidazolecarboxamide Formyltransferase (AICART), EC 2.1.2.3
   10-Formyltetrahydrofolate + 5-Amino-1-(5-Phospho-D-ribosyl)imidazole-4-carboxamide <-> 5-Formamido-1-(5-phospho-D-ribosyl)imidazole-4-carboxamide + 5,6,7,8-Tetrahydrofolate  (cytosol)
   Genes: 789646.3.4447_12.peg

4. IMP Cyclohydrolase (IMPC), EC 2.1.2.3, 3.5.4.10
   H2O + IMP <-> 5-Formamido-1-(5-phospho-D-ribosyl)imidazole-4-carboxamide  (cytosol)
   Genes: 789646.3.4447_12.peg

5. Glutamine Phosphoribosyldiphosphate Amidotransferase (GLUPRT), EC 2.4.2.14
   L-glutamine + H2O + 5-Phospho-alpha-D-ribose 1-diphosphate -> L-glutamate + Diphosphate + 5-Phospho-beta-D-ribosylamine  (cytosol)
   Genes: 789646.3.3847.peg

6. phosphoribosylglycinamide synthetase (PRAGS), EC 6.3.4.13
   ATP + Glycine + 5-Phospho-beta-D-ribosylamine -> ADP + N1-(5-Phospho-D-ribosyl)glycinamide + H+ + phosphate  (cytosol)
   Genes: 789646.3.4448.peg

7. phosphoribosylglycinamide formyltransferase, irreversible (GARFTi), EC 2.1.2.2
   10-Formyltetrahydrofolate + N1-(5-Phospho-D-ribosyl)glycinamide -> N2-Formyl-N1-(5-phospho-D-ribosyl)glycinamide + H+ + 5,6,7,8-Tetrahydrofolate  (cytosol)
   Genes: 789646.3.3708_3.peg or 789646.3.961_4.peg

8. Phosphoribosylformylglycinamidine Synthase (PRFGS), EC 6.3.5.3
   ATP + N2-Formyl-N1-(5-phospho-D-ribosyl)glycinamide + L-glutamine + H2O -> ADP + 2-(Formamido)-N1-(5-phospho-D-ribosyl)acetamidine + L-glutamate + H+ + phosphate  (cytosol)
   Genes: 789646.3.1522_5_6.peg or 789646.3.1522_5_6.peg

9. phosphoribosylaminoimidazole synthase (PRAIS), EC 6.3.3.1
   ATP + 2-(Formamido)-N1-(5-phospho-D-ribosyl)acetamidine -> ADP + 5-amino-1-(5-phospho-D-ribosyl)imidazole + 2 H+ + phosphate  (cytosol)
   Genes: 789646.3.3709_8.peg

10. Phosphoribosylaminoimidazole carboxylase (AIRC4), EC 4.1.1.21
   5-amino-1-(5-phospho-D-ribosyl)imidazole + ATP + Bicarbonate -> 5-amino-1-(5-phospho-D-ribosyl)imidazole-4-carboxylate + ADP + H+ + phosphate  (cytosol)
   Genes: 789646.3.3230_9.peg

11. phosphoribosylaminoimidazolesuccinocarboxamide synthase (PRASCSi), EC 6.3.2.6
   5-amino-1-(5-phospho-D-ribosyl)imidazole-4-carboxylate + L-aspartate + ATP -> (S)-2-[5-Amino-1-(5-phospho-D-ribosyl)imidazole-4-carboxamido]succinate + ADP + H+ + phosphate  (cytosol)
   Genes: 789646.3.3725_10.peg

12. GAR transformylase-T (GART), EC 2.1.2.-
   ATP + Formate + N1-(5-Phospho-D-ribosyl)glycinamide -> ADP + N2-Formyl-N1-(5-phospho-D-ribosyl)glycinamide + H+ + phosphate  (cytosol)
   Genes: SEEN188_RS28355 or WP_000173429.1

13. Insosine Kinase (INSK), EC 2.7.1.73
   ATP + Inosine -> ADP + H+ + IMP  (cytosol)
   Genes: SEEN188_RS39245

Genes: WP_000423763.1, SEEN188_RS35155, 789646.3.4447_12.peg, 789646.3.3230_9.peg, 789646.3.3708_3.peg, 789646.3.961_4.peg, SEEN188_RS28355, WP_000173429.1, 789646.3.3847.peg, SEEN188_RS39245, 789646.3.4448.peg, 789646.3.3709_8.peg, 789646.3.3725_10.peg, 789646.3.1522_5_6.peg